Phosphatidylethanolamine Biosynthesis PE(18:0/14:0) (SMP0166837)

Organism: Rattus norvegicus
Category: Metabolite Pathway / Metabolic
Propagated by homology from SMP0015200

Description
Phosphatidylethanolamines (PE) are a class of phospholipids that incorporate a phosphoric acid headgroup into a diacylglycerol backbone. They are the second most abundant phospholipid in eukaryotic cell membranes, and contrary to phosphatidylcholine, it is concentrated with phosphatidylserine in the cell membrane's inner leaflet. In Homo sapiens, there exist two phosphatidylethanolamine biosynthesis pathways. In the visualization, all enzymes that are dark green in colour are membrane-localized. The first pathway synthesizes phosphatidylethanolamine from ethanolamine via the Kennedy pathway. First, the cytosol-localized enzyme choline/ethanolamine kinase catalyzes the conversion of choline into phosphocholine. Second, choline-phosphate cytidylyltransferase, localized to the endoplasmic reticulum membrane, catalyzes the conversion of phosphocholine to CDP-choline. Last, choline/ethanolaminephosphotransferase catalyzes phosphatidylcholine biosynthesis from CDP-choline. It requires either magnesium or manganese ions as cofactors. Phosphatidylethanolamine is also synthesized from phosphatidylserine at the mitochondrial inner membrane by phosphatidylserine decarboxylase. Phosphatidylserine, itself, is synthesized using a base-exchange reaction with phosphatidylcholine. This reaction is catalyzed by phosphatidylserine synthase which is located in the endoplasmic reticulum membrane.

Reactions among these elements
1. Ethanolamine + Adenosine triphosphate => O-Phosphoethanolamine + Adenosine diphosphate + Hydrogen Ion; enzyme: Choline/ethanolamine kinase (Chka)
2. CDP-ethanolamine + DG(18:0/14:0/0:0) => Cytidine monophosphate + PE(18:0/14:0); enzyme: Choline/ethanolaminephosphotransferase
3. PC(18:0/14:0) + L-Serine => Choline + PS(18:0/14:0); enzyme: Phosphatidylserine synthase
4. PS(18:0/14:0) + Hydrogen Ion => PE(18:0/14:0) + Carbon dioxide; enzyme: phosphatidylserine decarboxylase, Phosphatidylserine decarboxylase

Proteins
Choline/ethanolamine kinase; Choline-phosphate cytidylyltransferase B; PhosphatidylSerine SYnthase; Choline/EthanolaminePhosphoTransferase

Genes in the diagram
Etnk2, Pcyt1b, Ptdss1, Pisd, Selenoi

Metabolites
Adenosine diphosphate; Adenosine triphosphate; Carbon dioxide; CDP-ethanolamine; Choline; Cytidine monophosphate; Cytidine triphosphate; DG(18:0/14:0/0:0); Ethanolamine; Hydrogen Ion; L-Serine; O-Phosphoethanolamine; PC(18:0/14:0); PE(18:0/14:0); Phosphatidylcholine; PS(18:0/14:0); Pyrophosphate

References
PMID 15057822, PMID 15632090, PMID 22673903